Cobalamin transport and metabolism - Novosphingobium sp. ES2-1
KEGG pathway novo04980
Organism: Novosphingobium sp. ES2-1 (Prokaryotes > Bacteria > Alphaproteobacteria > Novosphingobium)
Genes are placed on KEGG's reference pathway by orthology. The organism may not use every step.
Only part of this genome's gene assignments is listed here.
Class: Organismal Systems > Digestive system

## Interactions and regulation (reference wiring, genes placed by orthology)
- IM701_14290 [MMAB] activates Cob(II)alamin by binding.
- Cobamide coenzyme activates scpA.

## Genes
- IM701_19445: homocysteine S-methyltransferase family protein [K00548; EC 2.1.1.13]
- metH (IM701_19450): (GenBank) methionine synthase [K00548; EC 2.1.1.13]
- IM701_14290: cob(I)yrinic acid a,c-diamide adenosyltransferase [K00798; EC 2.5.1.17]
- scpA (IM701_12415): (GenBank) methylmalonyl-CoA mutase [K01847; EC 5.4.99.2]
